100_or_mb1_mdr_rdr_dp_mb2_lib_bz_fix (JorgeAEP/JorgeEspejel_MasterThesis): Amino acids and related molecules
Organism: an organism or community that the file does not name
11 reactions and 5 genes.
The model file names no subsystems; reactions are grouped by the subsystem or pathway that their identifiers have in BiGG, VMH, KEGG or MetaCyc, so a group may be only a fragment of its pathway.

1. Dihydroxy acid dehydratase  2 3 dihydroxy 3 methylpentanoate
   (R)-2,3-Dihydroxy-3-methylpentanoate => R 2 Oxo 3 methylpentanoate + H2O  (cytosol)

2. Isoleucine dehydrogenase, EC 1.4.1.20, 1.4.1.9
   H2O + L-Isoleucine + NAD+ <=> R 2 Oxo 3 methylpentanoate + H+ + NADH + Ammonium  (cytosol)
   Genes: DNMBOK_01850

3. 3 hydroxyisobutyryl CoA hydrolase, EC 3.1.2.4
   H2O + S 3 Hydroxyisobutyryl CoA C25H38N7O18P3S => CoA + 2 H+ + 3-Hydroxy-2-methylpropanoate  (cytosol)

4. Imidazole glycerol 3 phosphate synthase, EC 2.4.2.-, 4.1.3.-
   L-Glutamine + 5-[(5-phospho-1-deoxyribulos-1-ylamino)methylideneamino]-1-(5-phosphoribosyl)imidazole-4-carboxamide => 5-Amino-1-(5-Phospho-D-ribosyl)imidazole-4-carboxamide + D-erythro-1-(Imidazol-4-yl)glycerol 3-phosphate + L-Glutamate + H+  (cytosol)
   Genes: DNMBOK_03064

5. L methionine R oxide reductase  trdrd
   L methionine R oxide + Reduced thioredoxin => H2O + L-Methionine + Oxidized thioredoxin  (cytosol)

6. L methionine S oxide reductase  H2O2
   Hydrogen peroxide + L-Methionine => H2O + L Methionine S oxide  (cytosol)
   Genes: DNMBOK_04739

7. L methionine S oxide reductase  trdrd, EC 1.8.4.13, 1.8.4.14
   L Methionine S oxide + Reduced thioredoxin => H2O + L-Methionine + Oxidized thioredoxin  (cytosol)
   Genes: DNMBOK_04739

8. Methylmalonate semialdehyde dehydrogenase  acylating
   CoA + S Methylmalonate semialdehyde + NAD+ => CO2 + NADH + Propanoyl-CoA  (cytosol)

9. Phosphoribosyl AMP cyclohydrolase, EC 3.5.4.19
   H2O + 1-(5-Phosphoribosyl)-AMP => 1-(5-Phosphoribosyl)-5-[(5-phosphoribosylamino)methylideneamino]imidazole-4-carboxamide  (cytosol)
   Genes: DNMBOK_03066

10. Sulfinoalanine decarboxylase, EC 4.1.1.15, 4.1.1.29
   L-Cysteate + H+ => CO2 + Taurine  (cytosol)

11. 2 keto 4 methylthiobutyrate transamination
   2-keto-4-methylthiobutyrate + L-Aspartate => L-Methionine + Oxaloacetate  (cytosol)
   Genes: DNMBOK_00048